AGORA2 Actinobacillus pleuropneumoniae serovar 11 str 56153: Geraniol degradation
Organism: Actinobacillus pleuropneumoniae serovar 11 str 56153
4 reactions and 9 genes.

- Geranyl diphosphate + H2O ⇌ (3R)-Linalool + Diphosphate in the cytosol. geranyl-diphosphate diphosphate-lyase [(3R)-linalool-forming], encoded by mgsA [WP_005598748.1] or APPSER11_RS08040.
- H2O + NAD+ + trans-Citral ⇌ Geranic acid + 2 H+ + NADH in the cytosol. geranial:NAD+ oxidoreductase, encoded by DRF63_RS06660 [WP_005598190.1] or asd [WP_005595584.1] or APPSER11_RS00095 or APPSER11_RS06590.
- 3-Hydroxy-5-methylhex-4-enoyl-CoA + NAD+ ⇌ 5-Methyl-3-oxo-4-hexenoyl-CoA + H+ + NADH in the cytosol. 3-hydroxy-5-methylhex-4-enoyl-CoA:NAD+ oxidoreductase, encoded by APPSER11_RS04655.
- 3-Hydroxy-3-(4-methylpent-3-en-1-yl)glutaryl-CoA ⇌ 7-Methyl-3-oxo-6-octenoyl-CoA + Acetate in the cytosol. 3-hydroxy-3-(4-methylpent-3-en-1-yl)glutaryl-CoA acetate-lyase, encoded by nanA [WP_005599265.1] or APPSER11_RS09370.

Genes: mgsA, APPSER11_RS08040, DRF63_RS06660, asd, APPSER11_RS00095, APPSER11_RS06590, APPSER11_RS04655, nanA, APPSER11_RS09370